180332.6 (emmamglass/ProbioticsAndWomensHealth): Transport
Organism: Robinsoniella peoriensis
40 reactions.
The model file names no subsystems; reactions are grouped by the subsystem or pathway that their identifiers have in BiGG, VMH, KEGG or MetaCyc, so a group may be only a fragment of its pathway.

reaction | equation | compartment | EC | gene rule | PMID
rxn44825_c: Cotransport of L-histidine and H+ | 2 H+ [extracellular] + 2 L-Histidine [extracellular] <-> 2 H+ [cytosol] + 2 L-Histidine [cytosol] | several | - | - | -
rxn10604_c: sulfate transport exchange via proton symport | Sulfite [extracellular] + H+ [extracellular] <-> H+ [cytosol] + Sulfite [cytosol] | several | - | - | -
rxn29082_c: TRANS-RXN-227.cm | Citrulline [extracellular] <-> Citrulline [cytosol] | several | - | - | -
rxn12537_c: D-Fructose 6-phosphate transport via proton symport | D-fructose-6-phosphate [extracellular] + H+ [extracellular] <-> H+ [cytosol] + D-fructose-6-phosphate [cytosol] | several | - | - | -
rxn05554_c: Fructose-6-phosphate transport via phosphate antiport | D-fructose-6-phosphate [extracellular] + 2 Phosphate [extracellular] <-> 2 Phosphate [cytosol] + D-fructose-6-phosphate [cytosol] | several | - | - | -
rxn32502_c: - | L-Proline [extracellular] + L-Glutamate [extracellular] <-> L-Glutamate [cytosol] + L-Proline [cytosol] | several | - | - | -
rxn09865_c: aspartate-glutamate peroxisomal shuttle | L-Glutamate [extracellular] + L-Aspartate [extracellular] <-> L-Glutamate [cytosol] + L-Aspartate [cytosol] | several | - | - | -
rxn05513_c: calcium efflux  via ABC system | H2O [extracellular] + Ca2+ [extracellular] + ATP [cytosol] <-> Ca2+ [cytosol] + ADP [cytosol] + Phosphate [cytosol] + H+ [cytosol] | several | 3.6.3.-, 3.6.3.8, 7.2.2.h | - | -
rxn08924_c: Mg2+-Importing Atpase | Mg [extracellular] + H2O [extracellular] + ATP [cytosol] -> ADP [cytosol] + Phosphate [cytosol] + H+ [cytosol] + Mg [cytosol] | several | 3.6.3.2, 7.2.2.m | - | -
rxn08947_c: manganese transport in via permease (no H+) | Mn2+ [extracellular] <-> Mn2+ [cytosol] | several | - | - | -
rxn46214_c: Cotransport of L-leucine and H+ | 2 L-Leucine [extracellular] + 2 H+ [extracellular] <-> 2 H+ [cytosol] + 2 L-Leucine [cytosol] | several | - | - | -
rxn13752_c: Tetrathionate Reductase | Tetrathionate [extracellular] + methymenaquinol 7 [extracellular] <-> methylmenaquinone 7 [cytosol] + 2 H2S2O3 [cytosol] | several | - | - | -
rxn13746_c: Sulfite Reductase (methylmenaquinone) | Sulfite [extracellular] + 3 methymenaquinol 7 [extracellular] <-> 3 H2O [cytosol] + H2S [cytosol] + 3 methylmenaquinone 7 [cytosol] | several | - | - | -
rxn08069_c: adenosine transport via diffusion (extracellular to periplasm) | Adenosine [extracellular] <-> Adenosine [cytosol] | several | - | - | -
rxn08233_c: Chloride/Proton Antiport | 2 Cl- [extracellular] + H+ [extracellular] <-> H+ [cytosol] + 2 Cl- [cytosol] | several | - | - | -
rxn29122_c: TRANS-RXN0-240.cp | BIOT [extracellular] <-> BIOT [cytosol] | several | - | - | -
rxn31584_c: Light_rxn_1 | 2 NADPH [cytosol] + O2 [cytosol] + 14 H+ [cytosol] -> 2 H2O [extracellular] + 2 NADP [cytosol] + 12 H+ [extracellular] | several | - | - | -
rxn05145_c: Phosphate-Transporting Atpase | H2O [extracellular] + Phosphate [extracellular] + ATP [cytosol] -> ADP [cytosol] + 2 Phosphate [cytosol] + H+ [cytosol] | several | 3.6.3.27, 3.A.1.7.-, 7.3.2.1 | - | -
rxn18585_c: Nonpolar-Amino-Acid-Transporting Atpase | L-Tryptophan [extracellular] + H2O [extracellular] + ATP [cytosol] -> ADP [cytosol] + Phosphate [cytosol] + L-Tryptophan [cytosol] + H+ [cytosol] | several | 3.6.3.22 | - | -
rxn08317_c: deoxycytidine transport via diffusion (extracellular to periplasm) | Deoxycytidine [extracellular] <-> Deoxycytidine [cytosol] | several | - | - | -
rxn05224_c: Riboflavin permease | Riboflavin [extracellular] <-> Riboflavin [cytosol] | several | - | - | -
rxn05177_c: Thiamine Transport Via Abc System | Thiamin [extracellular] + H2O [extracellular] + ATP [cytosol] -> ADP [cytosol] + Phosphate [cytosol] + H+ [cytosol] + Thiamin [cytosol] | several | 7.6.2.p | - | -
rxn40745_c: Cotransport of L-phenylalanine and H+ | 2 L-Phenylalanine [extracellular] + 2 H+ [extracellular] <-> 2 L-Phenylalanine [cytosol] + 2 H+ [cytosol] | several | - | - | -
rxn05168_c: Nonpolar-Amino-Acid-Transporting Atpase | L-Valine [extracellular] + H2O [extracellular] + ATP [cytosol] -> ADP [cytosol] + Phosphate [cytosol] + H+ [cytosol] + L-Valine [cytosol] | several | 3.6.3.22 | - | -
rxn08535_c: Fructose transport via PEP:Pyr PTS (f6p generating) (periplasm) | D-Fructose [extracellular] + Phosphoenolpyruvate [cytosol] -> Pyruvate [cytosol] + D-fructose-6-phosphate [cytosol] | several | - | - | -
rxn43341_c | Oxaloacetate [extracellular] + H+ [extracellular] + 2 Na+ [extracellular] <-> CO2 [cytosol] + Pyruvate [cytosol] + 2 Na+ [cytosol] | several | 7.2.4.2 | - | -
rxn08241_c: cobalt (Co+2) transport via diffusion (extracellular to periplasm) | Co2+ [extracellular] <-> Co2+ [cytosol] | several | - | - | -
COG3601_c: Pyridoxine active transporter | H2O [cytosol] + ATP [cytosol] + Pyridoxol [extracellular] -> ADP [cytosol] + Phosphate [cytosol] + H+ [cytosol] + Pyridoxol [cytosol] | several | - | - | -
rxn47471_c: Cotransport of L-methionine and H+ | 2 L-Methionine [extracellular] + 2 H+ [extracellular] <-> 2 L-Methionine [cytosol] + 2 H+ [cytosol] | several | - | - | -
rxn34088_c: JM_Cre_733 | Oxaloacetate [extracellular] + H+ [extracellular] + Citrate [extracellular] <-> Oxaloacetate [cytosol] + H+ [cytosol] + Citrate [cytosol] | several | - | - | -
rxn47074_c: Cotransport of L-cysteine and H+ | 2 H+ [extracellular] + 2 L-Cysteine [extracellular] <-> 2 H+ [cytosol] + 2 L-Cysteine [cytosol] | several | - | - | -
rxn05301_c: Trans-Rxnbwi-115637.Ce.Maizeexp.Tyr_Tyr | L-Tyrosine [extracellular] + H+ [extracellular] <-> H+ [cytosol] + L-Tyrosine [cytosol] | several | 2.A.3.1.- | - | -
rxn27379_c: sodium independent glutamine/arginine exchange | L-Arginine [extracellular] + L-Glutamine [extracellular] <-> L-Arginine [cytosol] + L-Glutamine [cytosol] | several | - | - | -
rxn42058_c: Cotransport of L-glycine and H+ | 2 Glycine [extracellular] + 2 H+ [extracellular] <-> 2 Glycine [cytosol] + 2 H+ [cytosol] | several | - | - | -
rxn47859_c: Cotransport of L-alanine and H+ | 2 L-Alanine [extracellular] + 2 H+ [extracellular] <-> 2 L-Alanine [cytosol] + 2 H+ [cytosol] | several | - | - | -
rxn05220_c: Trans-Rxnbwi-115362.Ce.Maizeexp.Asn_Asn | L-Asparagine [extracellular] <-> L-Asparagine [cytosol] | several | - | - | -
rxn42988_c: Cotransport of L-serine and H+ | 2 L-Serine [extracellular] + 2 H+ [extracellular] <-> 2 L-Serine [cytosol] + 2 H+ [cytosol] | several | - | - | -
rxn05244_c: Trans-Rxnbwi-115637.Ce.Maizeexp.Ile_Ile | H+ [extracellular] + L-Isoleucine [extracellular] <-> H+ [cytosol] + L-Isoleucine [cytosol] | several | - | - | -
rxn05169_c: Atp Phosphohydrolase (Polar-Amino-Acid-Importing) | L-Threonine [extracellular] + H2O [extracellular] + ATP [cytosol] -> ADP [cytosol] + Phosphate [cytosol] + H+ [cytosol] + L-Threonine [cytosol] | several | 3.6.3.21 | - | -
rxn05151_c: Atp Phosphohydrolase (Polar-Amino-Acid-Importing) | L-Lysine [extracellular] + H2O [extracellular] + ATP [cytosol] -> ADP [cytosol] + Phosphate [cytosol] + L-Lysine [cytosol] + H+ [cytosol] | several | 3.6.3.21 | - | -